A KEGG organism pathway
Organism: Megasphaera stantonii (Prokaryotes > Bacteria > other Bacillota > Megasphaera) (part 3 of 5)
The steps and any description are KEGG's general ones. This genome's genes are matched to them by orthology.

Reaction sequence 43:
(5) Orotate + 5-Phospho-alpha-D-ribose 1-diphosphate <=> Orotidine 5'-phosphate. Orotidine 5'-phosphate + Diphosphate <=> Orotate + 5-Phospho-alpha-D-ribose 1-diphosphate (R01870, EC 2.4.2.10). Catalysed by orotate phosphoribosyltransferase: DKB62_05600.
(6) Orotidine 5'-phosphate <=> UMP. Orotidine 5'-phosphate <=> UMP + CO2 (R00965, EC 4.1.1.23). Catalysed by orotidine-5'-phosphate decarboxylase: DKB62_05605.

Reaction sequence 44 (genes listed for only part of it):
(1) D-Glyceraldehyde 3-phosphate + Pyruvate <=> 1-Deoxy-D-xylulose 5-phosphate. Reaction R05636. No gene is listed for this step.
(2) 1-Deoxy-D-xylulose 5-phosphate <=> 2-C-Methyl-D-erythritol 4-phosphate. 2-C-Methyl-D-erythritol 4-phosphate + NADP+ <=> 1-Deoxy-D-xylulose 5-phosphate + NADPH + H+ (R05688, EC 1.1.1.267). Catalysed by 1-deoxy-D-xylulose-5-phosphate reductoisomerase: DKB62_00545.
(3) 2-C-Methyl-D-erythritol 4-phosphate <=> 4-(Cytidine 5'-diphospho)-2-C-methyl-D-erythritol. 2-C-Methyl-D-erythritol 4-phosphate + CTP <=> 4-(Cytidine 5'-diphospho)-2-C-methyl-D-erythritol + Diphosphate (R05633, EC 2.7.7.60). Catalysed by 2-C-methyl-D-erythritol 4-phosphate cytidylyltransferase / 2-C-methyl-D-erythritol 2,4-cyclodiphosphate synthase: DKB62_10675.
(4) 4-(Cytidine 5'-diphospho)-2-C-methyl-D-erythritol <=> 2-Phospho-4-(cytidine 5'-diphospho)-2-C-methyl-D-erythritol. 4-(Cytidine 5'-diphospho)-2-C-methyl-D-erythritol + ATP <=> 2-Phospho-4-(cytidine 5'-diphospho)-2-C-methyl-D-erythritol + ADP (R05634, EC 2.7.1.148). Catalysed by 4-diphosphocytidyl-2-C-methyl-D-erythritol kinase: ispE (DKB62_09700).
(5) 2-Phospho-4-(cytidine 5'-diphospho)-2-C-methyl-D-erythritol <=> 2-C-Methyl-D-erythritol 2,4-cyclodiphosphate. 2-Phospho-4-(cytidine 5'-diphospho)-2-C-methyl-D-erythritol <=> 2-C-Methyl-D-erythritol 2,4-cyclodiphosphate + CMP (R05637, EC 4.6.1.12). Catalysed by 2-C-methyl-D-erythritol 4-phosphate cytidylyltransferase / 2-C-methyl-D-erythritol 2,4-cyclodiphosphate synthase: DKB62_10675.
(6) 2-C-Methyl-D-erythritol 2,4-cyclodiphosphate <=> 1-Hydroxy-2-methyl-2-butenyl 4-diphosphate. 2-C-Methyl-D-erythritol 2,4-cyclodiphosphate + 2 Reduced ferredoxin <=> 1-Hydroxy-2-methyl-2-butenyl 4-diphosphate + H2O + 2 Oxidized ferredoxin (R08689, EC 1.17.7.1). Catalysed by (E)-4-hydroxy-3-methylbut-2-enyl-diphosphate synthase: DKB62_00535. Alternatively: 1-Hydroxy-2-methyl-2-butenyl 4-diphosphate + H2O + Oxidized flavodoxin <=> 2-C-Methyl-D-erythritol 2,4-cyclodiphosphate + Reduced flavodoxin (R10859, EC 1.17.7.3). Catalysed by (E)-4-hydroxy-3-methylbut-2-enyl-diphosphate synthase: DKB62_00535.
(7) 1-Hydroxy-2-methyl-2-butenyl 4-diphosphate <=> Isopentenyl diphosphate. Reaction R05884. No gene is listed for this step.
(8) Isopentenyl diphosphate <=> Dimethylallyl diphosphate. Reaction R01123. No gene is listed for this step.

Reaction sequence 45 (genes listed for only part of it):
(1) Malonyl-[acyl-carrier protein] <=> Malonyl-[acp] methyl ester. Reaction R09543. No gene is listed for this step.
(2) Malonyl-[acp] methyl ester <=> 3-Ketoglutaryl-[acp] methyl ester. Malonyl-[acp] methyl ester + Malonyl-[acyl-carrier protein] <=> 3-Ketoglutaryl-[acp] methyl ester + CO2 + Acyl-carrier protein (R10115, EC 2.3.1.179). Catalysed by 3-oxoacyl-[acyl-carrier-protein] synthase II: fabF (DKB62_09135).
(3) 3-Ketoglutaryl-[acp] methyl ester <=> 3-Hydroxyglutaryl-[acp] methyl ester. 3-Ketoglutaryl-[acp] methyl ester + NADPH + H+ <=> 3-Hydroxyglutaryl-[acp] methyl ester + NADP+ (R10116, EC 1.1.1.100). Catalysed by 3-oxoacyl-[acyl-carrier protein] reductase: DKB62_09120.
(4) 3-Hydroxyglutaryl-[acp] methyl ester <=> Enoylglutaryl-[acp] methyl ester. 3-Hydroxyglutaryl-[acp] methyl ester <=> Enoylglutaryl-[acp] methyl ester + H2O (R10117, EC 4.2.1.59). Catalysed by 3-hydroxyacyl-[acyl-carrier-protein] dehydratase: fabZ (DKB62_09000).
(5) Enoylglutaryl-[acp] methyl ester <=> Glutaryl-[acp] methyl ester. Reaction R10118. No gene is listed for this step.
(6) Glutaryl-[acp] methyl ester <=> 3-Ketopimeloyl-[acp] methyl ester. Glutaryl-[acp] methyl ester + Malonyl-[acyl-carrier protein] <=> 3-Ketopimeloyl-[acp] methyl ester + CO2 + Acyl-carrier protein (R10119, EC 2.3.1.179). Catalysed by 3-oxoacyl-[acyl-carrier-protein] synthase II: fabF.
(7) 3-Ketopimeloyl-[acp] methyl ester <=> 3-Hydroxypimeloyl-[acp] methyl ester. 3-Ketopimeloyl-[acp] methyl ester + NADPH + H+ <=> 3-Hydroxypimeloyl-[acp] methyl ester + NADP+ (R10120, EC 1.1.1.100). Catalysed by 3-oxoacyl-[acyl-carrier protein] reductase: DKB62_09120.
(8) 3-Hydroxypimeloyl-[acp] methyl ester <=> Enoylpimeloyl-[acp] methyl ester. 3-Hydroxypimeloyl-[acp] methyl ester <=> Enoylpimeloyl-[acp] methyl ester + H2O (R10121, EC 4.2.1.59). Catalysed by 3-hydroxyacyl-[acyl-carrier-protein] dehydratase: fabZ.
(9) Enoylpimeloyl-[acp] methyl ester <=> Pimeloyl-[acyl-carrier protein] methyl ester. Reaction R10122. No gene is listed for this step.
(10) Pimeloyl-[acyl-carrier protein] methyl ester <=> Pimeloyl-[acyl-carrier protein]. Reaction R09725. No gene is listed for this step.

Reaction sequence 46 (genes listed for only part of it):
(1) IMP <=> Xanthosine 5'-phosphate. IMP + NAD+ + H2O <=> Xanthosine 5'-phosphate + NADH + H+ (R01130, EC 1.1.1.205). Catalysed by IMP dehydrogenase: DKB62_04545.
(2) Xanthosine 5'-phosphate <=> GMP. ATP + Xanthosine 5'-phosphate + Ammonia <=> AMP + Diphosphate + GMP (R01230, EC 6.3.5.2). Catalysed by GMP synthase (glutamine-hydrolysing): DKB62_10405. Alternatively: ATP + Xanthosine 5'-phosphate + L-Glutamine + H2O <=> AMP + Diphosphate + GMP + L-Glutamate (R01231, EC 6.3.5.2). Catalysed by GMP synthase (glutamine-hydrolysing): DKB62_10405.
(3) GMP <=> GDP. ATP + GMP <=> ADP + GDP (R00332, EC 2.7.4.8). Catalysed by guanylate kinase: DKB62_00360.
(4) GDP <=> GTP. Reaction R00330. No gene is listed for this step.

Reaction sequence 47 (genes listed for only part of it):
(1) L-Valine <=> 3-Methyl-2-oxobutanoic acid. Reaction R01214. No gene is listed for this step.
(2) 3-Methyl-2-oxobutanoic acid <=> 2-Dehydropantoate. 5,10-Methylenetetrahydrofolate + 3-Methyl-2-oxobutanoic acid + H2O <=> Tetrahydrofolate + 2-Dehydropantoate (R01226, EC 2.1.2.11). Catalysed by 3-methyl-2-oxobutanoate hydroxymethyltransferase: panB (DKB62_05825).
(3) 2-Dehydropantoate <=> (R)-Pantoate. (R)-Pantoate + NADP+ <=> 2-Dehydropantoate + NADPH + H+ (R02472, EC 1.1.1.169). Catalysed by 2-dehydropantoate 2-reductase: DKB62_04035, DKB62_04040.
(4) New starting compound: L-Aspartate <=> beta-Alanine. L-Aspartate <=> beta-Alanine + CO2 (R00489, EC 4.1.1.11). Catalysed by aspartate 1-decarboxylase: DKB62_06850.
(5) (R)-Pantoate + beta-Alanine <=> Pantothenate. ATP + (R)-Pantoate + beta-Alanine <=> AMP + Diphosphate + Pantothenate (R02473, EC 6.3.2.1). Catalysed by pantoate--beta-alanine ligase: DKB62_06845.

Reaction sequence 48 (genes listed for only part of it):
(1) Acetyl-CoA <=> Malonyl-CoA. ATP + Acetyl-CoA + HCO3- <=> ADP + Orthophosphate + Malonyl-CoA (R00742, EC 6.4.1.2). Catalysed by acetyl-CoA carboxylase, biotin carboxylase subunit: accC (DKB62_05775); acetyl-CoA carboxylase biotin carboxyl carrier protein: accB (DKB62_05780).
(2) Malonyl-CoA <=> Malonyl-[acyl-carrier protein]. Malonyl-CoA + Acyl-carrier protein <=> CoA + Malonyl-[acyl-carrier protein] (R01626, EC 2.3.1.39). Catalysed by [acyl-carrier-protein] S-malonyltransferase: fabD (DKB62_09115).
(3) From the substrate of step 1: Acetyl-CoA <=> Acetyl-[acyl-carrier protein]. Reaction R01624. No gene is listed for this step.
(4) Acetyl-[acyl-carrier protein] + Malonyl-[acyl-carrier protein] <=> Acetoacetyl-[acp]. Acetyl-[acyl-carrier protein] + Malonyl-[acyl-carrier protein] <=> Acetoacetyl-[acp] + CO2 + Acyl-carrier protein (R04355, EC 2.3.1.179). Catalysed by 3-oxoacyl-[acyl-carrier-protein] synthase II: fabF.
  Alternative to steps 3-4: Acetyl-CoA + Malonyl-[acyl-carrier protein] <=> Acetoacetyl-[acp]. Acetyl-CoA + Malonyl-[acyl-carrier protein] <=> Acetoacetyl-[acp] + CoA + CO2 (R10707, EC 2.3.1.180). Catalysed by 3-oxoacyl-[acyl-carrier-protein] synthase III: DKB62_09110.

Reaction sequence 49 (genes listed for only part of it):
(1) GTP <=> (8S)-3',8-Cyclo-7,8-dihydroguanosine 5'-triphosphate. GTP + S-Adenosyl-L-methionine + Reduced acceptor <=> (8S)-3',8-Cyclo-7,8-dihydroguanosine 5'-triphosphate + 5'-Deoxyadenosine + L-Methionine + Acceptor (R09394, EC 4.1.99.22). Catalysed by GTP 3',8-cyclase: moaA (DKB62_04665).
(2) (8S)-3',8-Cyclo-7,8-dihydroguanosine 5'-triphosphate <=> Precursor Z. (8S)-3',8-Cyclo-7,8-dihydroguanosine 5'-triphosphate + H2O <=> Precursor Z + Diphosphate (R11372, EC 4.6.1.17). Catalysed by cyclic pyranopterin monophosphate synthase: moaC (DKB62_04670).
(3) Precursor Z <=> Molybdopterin. Reaction R09395. No gene is listed for this step.
(4) Molybdopterin <=> Adenylated molybdopterin. ATP + Molybdopterin <=> Diphosphate + Adenylated molybdopterin (R09726, EC 2.7.7.75). Catalysed by molybdopterin adenylyltransferase: DKB62_10140; molybdopterin adenylyltransferase: DKB62_04660.
(5) Adenylated molybdopterin <=> Molybdoenzyme molybdenum cofactor. Adenylated molybdopterin + Molybdate <=> Molybdoenzyme molybdenum cofactor + AMP + H2O (R09735, EC 2.10.1.1). Catalysed by molybdopterin molybdotransferase: DKB62_04710.

Reaction sequence 50 (genes listed for only part of it):
(1) UDP <=> dUDP. dUDP + Thioredoxin disulfide + H2O <=> Thioredoxin + UDP (R02018, EC 1.17.4.1). Catalysed by ribonucleoside-diphosphate reductase alpha chain: DKB62_08660.
(2) dUDP <=> dUTP. Reaction R02331. No gene is listed for this step.
(3) dUTP <=> dUMP. dUTP + H2O <=> dUMP + Diphosphate (R02100, EC 3.6.1.23). Catalysed by dUTP diphosphatase: DKB62_11950.
(4) dUMP <=> dTMP. dUMP + 5,10-Methylenetetrahydrofolate <=> Dihydrofolate + dTMP (R02101, EC 2.1.1.45). Catalysed by thymidylate synthase: DKB62_10950.
(5) dTMP <=> dTDP. ATP + dTMP <=> ADP + dTDP (R02094, EC 2.7.4.9). Catalysed by dTMP kinase: DKB62_07260.
(6) dTDP <=> dTTP. Reaction R02093. No gene is listed for this step.

Reaction sequence 51 (genes listed for only part of it):
(1) AMP <=> IMP. Reaction R00181. No gene is listed for this step.
(2) IMP <=> Inosine. IMP + H2O <=> Inosine + Orthophosphate (R01126, EC 3.1.3.5). Catalysed by 5'/3'-nucleotidase: surE (DKB62_04520); 5'-nucleotidase / UDP-sugar diphosphatase: DKB62_06260.
(3) From the substrate of step 1: AMP <=> Adenosine. AMP + H2O <=> Adenosine + Orthophosphate (R00183, EC 3.1.3.5). Catalysed by 5'/3'-nucleotidase: surE; 5'-nucleotidase / UDP-sugar diphosphatase: DKB62_06260.
(4) Adenosine <=> Inosine. Adenosine + H2O <=> Inosine + Ammonia (R01560, EC 3.5.4.4). Catalysed by purine-nucleoside/S-methyl-5'-thioadenosine phosphorylase / adenosine deaminase: pgeF (DKB62_00185), DKB62_04815.
(5) Inosine <=> Hypoxanthine. Inosine + Orthophosphate <=> Hypoxanthine + alpha-D-Ribose 1-phosphate (R01863, EC 2.4.2.1). Catalysed by purine-nucleoside phosphorylase: deoD (DKB62_10345); purine-nucleoside/S-methyl-5'-thioadenosine phosphorylase / adenosine deaminase: pgeF, DKB62_04815.
(6) Hypoxanthine <=> Xanthine. Reaction R01768 or R01769. No gene is listed for this step.
(7) Xanthine <=> Urate. Reaction R02103 or R02107. No gene is listed for this step.

Reaction sequence 52:
(1) Dimethylallyl diphosphate + Isopentenyl diphosphate <=> Geranyl diphosphate. Dimethylallyl diphosphate + Isopentenyl diphosphate <=> Diphosphate + Geranyl diphosphate (R01658, EC 2.5.1.1). Catalysed by geranylgeranyl diphosphate synthase, type II: DKB62_10205.
(2) Geranyl diphosphate + Isopentenyl diphosphate <=> trans,trans-Farnesyl diphosphate. Geranyl diphosphate + Isopentenyl diphosphate <=> Diphosphate + trans,trans-Farnesyl diphosphate (R02003, EC 2.5.1.10). Catalysed by geranylgeranyl diphosphate synthase, type II: DKB62_10205.
(3) trans,trans-Farnesyl diphosphate + Isopentenyl diphosphate <=> Geranylgeranyl diphosphate. trans,trans-Farnesyl diphosphate + Isopentenyl diphosphate <=> Diphosphate + Geranylgeranyl diphosphate (R02061, EC 2.5.1.29). Catalysed by geranylgeranyl diphosphate synthase, type II: DKB62_10205.

Reaction sequence 53 (genes listed for only part of it):
(1) L-Methionine <=> S-Adenosyl-L-methionine. Orthophosphate + Diphosphate + S-Adenosyl-L-methionine <=> ATP + L-Methionine + H2O (R00177, EC 2.5.1.6). Catalysed by S-adenosylmethionine synthetase: DKB62_00375.
(2) S-Adenosyl-L-methionine <=> S-Adenosyl-L-homocysteine. S-Adenosyl-L-methionine + DNA cytosine <=> S-Adenosyl-L-homocysteine + 5-Methylcytosine in DNA (R04858, EC 2.1.1.37). Catalysed by DNA (cytosine-5)-methyltransferase 1: DKB62_01060.
(3) S-Adenosyl-L-homocysteine <=> L-Homocysteine. S-Adenosyl-L-homocysteine + H2O <=> Adenosine + L-Homocysteine (R00192, EC 3.13.2.1). Catalysed by adenosylhomocysteinase: DKB62_00465.
(4) L-Serine + L-Homocysteine <=> L-Cystathionine. Reaction R01290. No gene is listed for this step.

Reaction sequence 54 (genes listed for only part of it):
(1) IMP <=> N6-(1,2-Dicarboxyethyl)-AMP. GTP + IMP + L-Aspartate <=> GDP + Orthophosphate + N6-(1,2-Dicarboxyethyl)-AMP (R01135, EC 6.3.4.4). Catalysed by adenylosuccinate synthase: DKB62_07045.
(2) N6-(1,2-Dicarboxyethyl)-AMP <=> AMP. N6-(1,2-Dicarboxyethyl)-AMP <=> Fumarate + AMP (R01083, EC 4.3.2.2). Catalysed by adenylosuccinate lyase: DKB62_05880.
(3) AMP <=> ADP. ATP + AMP <=> 2 ADP (R00127, EC 2.7.4.3). Catalysed by adenylate kinase: DKB62_03815.
(4) ADP <=> ATP. Reaction R00331. No gene is listed for this step.

Reaction sequence 55 (genes listed for only part of it):
(1) UMP <=> UDP. ATP + UMP <=> ADP + UDP (R00158, EC 2.7.4.22). Catalysed by uridylate kinase: DKB62_00570.
(2) UDP <=> UTP. Reaction R00156. No gene is listed for this step.
(3) UTP <=> CTP. ATP + UTP + Ammonia <=> ADP + Orthophosphate + CTP (R00571, EC 6.3.4.2). Catalysed by CTP synthase: DKB62_09375. Alternatively: ATP + UTP + L-Glutamine + H2O <=> ADP + Orthophosphate + CTP + L-Glutamate (R00573, EC 6.3.4.2). Catalysed by CTP synthase: DKB62_09375.
(4) CTP <=> CDP. Reaction R00570. No gene is listed for this step.

Reaction sequence 56 (genes listed for only part of it):
(1) L-Arginine <=> Agmatine. L-Arginine <=> Agmatine + CO2 (R00566, EC 4.1.1.19). Catalysed by arginine decarboxylase: DKB62_07255.
(2) Agmatine <=> Putrescine. Reaction R01157. No gene is listed for this step.
(3) New starting compound: S-Adenosyl-L-methionine <=> S-Adenosylmethioninamine. S-Adenosyl-L-methionine + H+ <=> S-Adenosylmethioninamine + CO2 (R00178, EC 4.1.1.50). Catalysed by S-adenosylmethionine decarboxylase: DKB62_00330.
(4) S-Adenosylmethioninamine + Putrescine <=> Spermidine. S-Adenosylmethioninamine + Putrescine <=> 5'-Methylthioadenosine + Spermidine (R01920, EC 2.5.1.16). Catalysed by spermidine synthase: DKB62_09295.

Reaction sequence 57 (genes listed for only part of it):
(1) Tetrahydrofolate <=> 5,10-Methylenetetrahydrofolate. Reaction R00945. No gene is listed for this step.
(2) 5,10-Methylenetetrahydrofolate <=> 5,10-Methenyltetrahydrofolate. 5,10-Methylenetetrahydrofolate + NADP+ <=> 5,10-Methenyltetrahydrofolate + NADPH (R01220, EC 1.5.1.5). Catalysed by methylenetetrahydrofolate dehydrogenase (NADP+) / methenyltetrahydrofolate cyclohydrolase: DKB62_03515.
(3) 5,10-Methenyltetrahydrofolate <=> 10-Formyltetrahydrofolate. 5,10-Methenyltetrahydrofolate + H2O <=> 10-Formyltetrahydrofolate + H+ (R01655, EC 3.5.4.9). Catalysed by methylenetetrahydrofolate dehydrogenase (NADP+) / methenyltetrahydrofolate cyclohydrolase: DKB62_03515; methenyltetrahydrofolate cyclohydrolase: DKB62_02585.
(4) 10-Formyltetrahydrofolate <=> Tetrahydrofolate. Tetrahydrofolate + Formate + ATP <=> ADP + Orthophosphate + 10-Formyltetrahydrofolate (R00943, EC 6.3.4.3). Catalysed by formate--tetrahydrofolate ligase: DKB62_02590.

Reaction sequence 58 (genes listed for only part of it):
(1) Pyruvate <=> (R)-2-Methylmalate. Reaction R07399. No gene is listed for this step.
(2) (R)-2-Methylmalate <=> 2-Methylmaleate. (R)-2-Methylmalate <=> 2-Methylmaleate + H2O (R03896, EC 4.2.1.35). Catalysed by 3-isopropylmalate/(R)-2-methylmalate dehydratase large subunit: leuC; 3-isopropylmalate/(R)-2-methylmalate dehydratase small subunit: leuD.
(3) 2-Methylmaleate <=> D-erythro-3-Methylmalate. 2-Methylmaleate + H2O <=> D-erythro-3-Methylmalate (R03898, EC 4.2.1.35). Catalysed by 3-isopropylmalate/(R)-2-methylmalate dehydratase large subunit: leuC; 3-isopropylmalate/(R)-2-methylmalate dehydratase small subunit: leuD.
(4) D-erythro-3-Methylmalate <=> 2-Oxobutanoate. 2-Oxobutanoate + CO2 + NADH + H+ <=> D-erythro-3-Methylmalate + NAD+ (R00994, EC 1.1.1.85). Catalysed by 3-isopropylmalate dehydrogenase: leuB.

Reaction sequence 59 (genes listed for only part of it):
(1) GMP <=> Guanosine. GMP + H2O <=> Guanosine + Orthophosphate (R01227, EC 3.1.3.5). Catalysed by 5'/3'-nucleotidase: surE; 5'-nucleotidase / UDP-sugar diphosphatase: DKB62_06260.
(2) Guanosine <=> Guanine. Guanosine + Orthophosphate <=> Guanine + alpha-D-Ribose 1-phosphate (R02147, EC 2.4.2.1). Catalysed by purine-nucleoside phosphorylase: deoD; purine-nucleoside/S-methyl-5'-thioadenosine phosphorylase / adenosine deaminase: pgeF, DKB62_04815.
(3) Guanine <=> Xanthine. Guanine + H2O <=> Xanthine + Ammonia (R01676, EC 3.5.4.3). Catalysed by guanine deaminase: DKB62_10750.
(4) Xanthine <=> Urate. Reaction R02103 or R02107. No gene is listed for this step.

Reaction sequence 60:
(1) Starch <=> D-Glucose 1-phosphate. Starch + Orthophosphate <=> Amylose + D-Glucose 1-phosphate (R02111, EC 2.4.1.1). Catalysed by glycogen phosphorylase: DKB62_00035.
(2) D-Glucose 1-phosphate <=> D-Glucose 6-phosphate (R08639, EC 5.4.2.2). Catalysed by phosphoglucomutase: DKB62_01840.

Reaction sequence 61 (genes listed for only part of it):
(1) Sedoheptulose 7-phosphate <=> D-glycero-alpha-D-manno-Heptose 7-phosphate (R09769, EC 5.3.1.28). Catalysed by D-sedoheptulose 7-phosphate isomerase: gmhA.
(2) D-glycero-alpha-D-manno-Heptose 7-phosphate <=> D-glycero-alpha-D-manno-Heptose 1,7-bisphosphate. Reaction R09770. No gene is listed for this step.
(3) D-glycero-alpha-D-manno-Heptose 1,7-bisphosphate <=> D-glycero-alpha-D-manno-Heptose 1-phosphate. D-glycero-alpha-D-manno-Heptose 1,7-bisphosphate + H2O <=> D-glycero-alpha-D-manno-Heptose 1-phosphate + Orthophosphate (R09771, EC 3.1.3.83). Catalysed by D-glycero-D-manno-heptose 1,7-bisphosphate phosphatase: DKB62_02440.
(4) D-glycero-alpha-D-manno-Heptose 1-phosphate <=> GDP-D-glycero-alpha-D-manno-heptose. Reaction R09772. No gene is listed for this step.

Reaction sequence 62 (genes listed for only part of it):
(1) D-Glucose 1-phosphate <=> CDP-glucose. CTP + D-Glucose 1-phosphate <=> Diphosphate + CDP-glucose (R00956, EC 2.7.7.33). Catalysed by glucose-1-phosphate cytidylyltransferase: DKB62_11220.
(2) CDP-glucose <=> CDP-4-dehydro-6-deoxy-D-glucose. CDP-glucose <=> CDP-4-dehydro-6-deoxy-D-glucose + H2O (R02426, EC 4.2.1.45). Catalysed by CDP-glucose 4,6-dehydratase: rfbG (DKB62_11225).
(3) CDP-4-dehydro-6-deoxy-D-glucose <=> CDP-4-dehydro-3,6-dideoxy-D-glucose. Reaction R03391 or R03392. No gene is listed for this step.
(4) CDP-4-dehydro-3,6-dideoxy-D-glucose <=> CDP-abequose. Reaction R08711. No gene is listed for this step.

Further reactions:
  Acetoacetyl-[acp] <=> (3R)-3-Hydroxybutanoyl-[acyl-carrier protein]. (3R)-3-Hydroxybutanoyl-[acyl-carrier protein] + NADP+ <=> Acetoacetyl-[acp] + NADPH + H+ (R04533, EC 1.1.1.100). Catalysed by 3-oxoacyl-[acyl-carrier protein] reductase: DKB62_09120.
  (3R)-3-Hydroxybutanoyl-[acyl-carrier protein] <=> But-2-enoyl-[acyl-carrier protein]. (3R)-3-Hydroxybutanoyl-[acyl-carrier protein] <=> But-2-enoyl-[acyl-carrier protein] + H2O (R04428, EC 4.2.1.59). Catalysed by 3-hydroxyacyl-[acyl-carrier-protein] dehydratase: fabZ.
  Butyryl-[acp] + Malonyl-[acyl-carrier protein] <=> 3-Oxohexanoyl-[acp]. Butyryl-[acp] + Malonyl-[acyl-carrier protein] <=> 3-Oxohexanoyl-[acp] + CO2 + Acyl-carrier protein (R04952, EC 2.3.1.179). Catalysed by 3-oxoacyl-[acyl-carrier-protein] synthase II: fabF.
  3-Oxohexanoyl-[acp] <=> (3R)-3-Hydroxyhexanoyl-[acyl-carrier protein]. (3R)-3-Hydroxyhexanoyl-[acyl-carrier protein] + NADP+ <=> 3-Oxohexanoyl-[acp] + NADPH + H+ (R04953, EC 1.1.1.100). Catalysed by 3-oxoacyl-[acyl-carrier protein] reductase: DKB62_09120.
  (3R)-3-Hydroxyhexanoyl-[acyl-carrier protein] <=> trans-Hex-2-enoyl-[acp]. (3R)-3-Hydroxyhexanoyl-[acyl-carrier protein] <=> trans-Hex-2-enoyl-[acp] + H2O (R04954, EC 4.2.1.59). Catalysed by 3-hydroxyacyl-[acyl-carrier-protein] dehydratase: fabZ.
  Hexanoyl-[acp] + Malonyl-[acyl-carrier protein] <=> 3-Oxooctanoyl-[acp]. Hexanoyl-[acp] + Malonyl-[acyl-carrier protein] <=> 3-Oxooctanoyl-[acp] + CO2 + Acyl-carrier protein (R04957, EC 2.3.1.179). Catalysed by 3-oxoacyl-[acyl-carrier-protein] synthase II: fabF.
  3-Oxooctanoyl-[acp] <=> (3R)-3-Hydroxyoctanoyl-[acyl-carrier protein]. (3R)-3-Hydroxyoctanoyl-[acyl-carrier protein] + NADP+ <=> 3-Oxooctanoyl-[acp] + NADPH + H+ (R04536, EC 1.1.1.100). Catalysed by 3-oxoacyl-[acyl-carrier protein] reductase: DKB62_09120.
  (3R)-3-Hydroxyoctanoyl-[acyl-carrier protein] <=> trans-Oct-2-enoyl-[acp]. (3R)-3-Hydroxyoctanoyl-[acyl-carrier protein] <=> trans-Oct-2-enoyl-[acp] + H2O (R04537, EC 4.2.1.59). Catalysed by 3-hydroxyacyl-[acyl-carrier-protein] dehydratase: fabZ.
  Octanoyl-[acp] + Malonyl-[acyl-carrier protein] <=> 3-Oxodecanoyl-[acp]. Octanoyl-[acp] + Malonyl-[acyl-carrier protein] <=> 3-Oxodecanoyl-[acp] + CO2 + Acyl-carrier protein (R04960, EC 2.3.1.179). Catalysed by 3-oxoacyl-[acyl-carrier-protein] synthase II: fabF.
  3-Oxodecanoyl-[acp] <=> (3R)-3-Hydroxydecanoyl-[acyl-carrier protein]. (3R)-3-Hydroxydecanoyl-[acyl-carrier protein] + NADP+ <=> 3-Oxodecanoyl-[acp] + NADPH (R04534, EC 1.1.1.100). Catalysed by 3-oxoacyl-[acyl-carrier protein] reductase: DKB62_09120.
  (3R)-3-Hydroxydecanoyl-[acyl-carrier protein] <=> trans-Dec-2-enoyl-[acp]. (3R)-3-Hydroxydecanoyl-[acyl-carrier protein] <=> trans-Dec-2-enoyl-[acp] + H2O (R04535, EC 4.2.1.59). Catalysed by 3-hydroxyacyl-[acyl-carrier-protein] dehydratase: fabZ.
  Decanoyl-[acp] + Malonyl-[acyl-carrier protein] <=> 3-Oxododecanoyl-[acp]. Decanoyl-[acp] + Malonyl-[acyl-carrier protein] <=> 3-Oxododecanoyl-[acp] + CO2 + Acyl-carrier protein (R04963, EC 2.3.1.179). Catalysed by 3-oxoacyl-[acyl-carrier-protein] synthase II: fabF.
  3-Oxododecanoyl-[acp] <=> (3R)-3-Hydroxydodecanoyl-[acyl-carrier protein]. (3R)-3-Hydroxydodecanoyl-[acyl-carrier protein] + NADP+ <=> 3-Oxododecanoyl-[acp] + NADPH + H+ (R04964, EC 1.1.1.100). Catalysed by 3-oxoacyl-[acyl-carrier protein] reductase: DKB62_09120.
  (3R)-3-Hydroxydodecanoyl-[acyl-carrier protein] <=> trans-Dodec-2-enoyl-[acp]. (3R)-3-Hydroxydodecanoyl-[acyl-carrier protein] <=> trans-Dodec-2-enoyl-[acp] + H2O (R04965, EC 4.2.1.59). Catalysed by 3-hydroxyacyl-[acyl-carrier-protein] dehydratase: fabZ.
  Dodecanoyl-[acyl-carrier protein] + Malonyl-[acyl-carrier protein] <=> 3-Oxotetradecanoyl-[acp]. Dodecanoyl-[acyl-carrier protein] + Malonyl-[acyl-carrier protein] <=> 3-Oxotetradecanoyl-[acp] + CO2 + Acyl-carrier protein (R04726, EC 2.3.1.179). Catalysed by 3-oxoacyl-[acyl-carrier-protein] synthase II: fabF.
  3-Oxotetradecanoyl-[acp] <=> (3R)-3-Hydroxytetradecanoyl-[acyl-carrier protein]. (3R)-3-Hydroxytetradecanoyl-[acyl-carrier protein] + NADP+ <=> 3-Oxotetradecanoyl-[acp] + NADPH + H+ (R04566, EC 1.1.1.100). Catalysed by 3-oxoacyl-[acyl-carrier protein] reductase: DKB62_09120.
  (3R)-3-Hydroxytetradecanoyl-[acyl-carrier protein] <=> trans-Tetradec-2-enoyl-[acp]. (3R)-3-Hydroxytetradecanoyl-[acyl-carrier protein] <=> trans-Tetradec-2-enoyl-[acp] + H2O (R04568, EC 4.2.1.59). Catalysed by 3-hydroxyacyl-[acyl-carrier-protein] dehydratase: fabZ.
  Tetradecanoyl-[acp] + Malonyl-[acyl-carrier protein] <=> 3-Oxohexadecanoyl-[acp]. Tetradecanoyl-[acp] + Malonyl-[acyl-carrier protein] <=> 3-Oxohexadecanoyl-[acp] + CO2 + Acyl-carrier protein (R04968, EC 2.3.1.179). Catalysed by 3-oxoacyl-[acyl-carrier-protein] synthase II: fabF.
  3-Oxohexadecanoyl-[acp] <=> (3R)-3-Hydroxypalmitoyl-[acyl-carrier protein]. (3R)-3-Hydroxypalmitoyl-[acyl-carrier protein] + NADP+ <=> 3-Oxohexadecanoyl-[acp] + NADPH + H+ (R04543, EC 1.1.1.100). Catalysed by 3-oxoacyl-[acyl-carrier protein] reductase: DKB62_09120.
  (3R)-3-Hydroxypalmitoyl-[acyl-carrier protein] <=> trans-Hexadec-2-enoyl-[acp]. (3R)-3-Hydroxypalmitoyl-[acyl-carrier protein] <=> trans-Hexadec-2-enoyl-[acp] + H2O (R04544, EC 4.2.1.59). Catalysed by 3-hydroxyacyl-[acyl-carrier-protein] dehydratase: fabZ.
  Hexanoyl-CoA <=> trans-Hex-2-enoyl-CoA. Hexanoyl-CoA + FAD <=> trans-Hex-2-enoyl-CoA + FADH2 (R04751, EC 1.3.8.1). Catalysed by butyryl-CoA dehydrogenase: DKB62_02815, DKB62_04105, DKB62_06330, DKB62_06500, DKB62_11425.
  3-Oxohexanoyl-CoA <=> Butanoyl-CoA + Acetyl-CoA. Acetyl-CoA + Butanoyl-CoA <=> CoA + 3-Oxohexanoyl-CoA (R01177, EC 2.3.1.9). Catalysed by acetyl-CoA C-acetyltransferase: DKB62_10320, DKB62_10335.
  Butanoyl-CoA <=> Crotonoyl-CoA. Butanoyl-CoA + FAD <=> FADH2 + Crotonoyl-CoA (R01175, EC 1.3.8.1). Catalysed by butyryl-CoA dehydrogenase: DKB62_02815, DKB62_04105, DKB62_06330, DKB62_06500, DKB62_11425.
  Crotonoyl-CoA <=> (S)-3-Hydroxybutanoyl-CoA. (S)-3-Hydroxybutanoyl-CoA <=> Crotonoyl-CoA + H2O (R03026, EC 4.2.1.150). Catalysed by short-chain-enoyl-CoA hydratase: DKB62_06155, DKB62_06335, DKB62_11845.
  Acetoacetyl-CoA <=> Acetyl-CoA. 2 Acetyl-CoA <=> CoA + Acetoacetyl-CoA (R00238, EC 2.3.1.9). Catalysed by acetyl-CoA C-acetyltransferase: DKB62_10320, DKB62_10335.
  4-Hydroxybutyryl-CoA <=> Crotonoyl-CoA. 4-Hydroxybutyryl-CoA <=> Crotonoyl-CoA + H2O (R10782, EC 4.2.1.120). Catalysed by 4-hydroxybutyryl-CoA dehydratase / vinylacetyl-CoA-Delta-isomerase: DKB62_02945, DKB62_07650.
  4-Hydroxy-2-oxopentanoate <=> Pyruvate + Acetaldehyde. Acetaldehyde + Pyruvate <=> 4-Hydroxy-2-oxopentanoate (R00750, EC 4.1.3.39). Catalysed by 4-hydroxy 2-oxovalerate aldolase: DKB62_05200.
  Acetyl-CoA <=> Pyruvate. 2 Reduced ferredoxin + Acetyl-CoA + CO2 + 2 H+ <=> 2 Oxidized ferredoxin + Pyruvate + CoA (R01196, EC 1.2.7.1, 1.2.7.11). Catalysed by pyruvate ferredoxin oxidoreductase delta subunit: DKB62_10570; pyruvate ferredoxin oxidoreductase gamma subunit: DKB62_10565; 2-oxoglutarate/2-oxoacid ferredoxin oxidoreductase subunit alpha: DKB62_07945; 2-oxoglutarate/2-oxoacid ferredoxin oxidoreductase subunit beta: DKB62_07950; pyruvate-ferredoxin/flavodoxin oxidoreductase: nifJ (DKB62_02645), nifJ (DKB62_02820), nifJ (DKB62_03505), nifJ (DKB62_04025).
  Acetyl-CoA <=> Pyruvate. Pyruvate + CoA + Oxidized flavodoxin <=> Acetyl-CoA + CO2 + Reduced flavodoxin (R10866, EC 1.2.8.1). Catalysed by pyruvate-ferredoxin/flavodoxin oxidoreductase: nifJ.
  Pyruvate <=> Phosphoenolpyruvate. ATP + Pyruvate + H2O <=> AMP + Phosphoenolpyruvate + Orthophosphate (R00199, EC 2.7.9.2). Catalysed by pyruvate, water dikinase: DKB62_04590.
  Pyruvate <=> Oxaloacetate. ATP + Pyruvate + HCO3- <=> ADP + Orthophosphate + Oxaloacetate (R00344, EC 6.4.1.1). Catalysed by pyruvate carboxylase: DKB62_04835.
  (R)-3-Hydroxybutanoyl-CoA <=> Crotonoyl-CoA. (R)-3-Hydroxybutanoyl-CoA <=> Crotonoyl-CoA + H2O (R03027, EC 4.2.1.55). Catalysed by 3-hydroxybutyryl-CoA dehydratase: DKB62_02810, DKB62_04045, DKB62_04060, DKB62_07640.
  2-Oxoglutarate <=> L-Glutamate. L-Glutamate + NADP+ + H2O <=> 2-Oxoglutarate + Ammonia + NADPH + H+ (R00248, EC 1.4.1.13, 1.4.1.4). Catalysed by glutamate dehydrogenase (NADP+): DKB62_03980; glutamate synthase (NADPH) large chain: DKB62_05330; glutamate synthase (NADPH) small chain: DKB62_01570.
  5'-Methylthioadenosine <=> S-Methyl-5-thio-D-ribose 1-phosphate. 5'-Methylthioadenosine + Orthophosphate <=> Adenine + S-Methyl-5-thio-D-ribose 1-phosphate (R01402, EC 2.4.2.28). Catalysed by purine-nucleoside/S-methyl-5'-thioadenosine phosphorylase / adenosine deaminase: pgeF, DKB62_04815.
  S-Methyl-5-thio-D-ribose 1-phosphate <=> S-Methyl-5-thio-D-ribulose 1-phosphate (R04420, EC 5.3.1.23). Catalysed by methylthioribose-1-phosphate isomerase: mtnA (DKB62_00460).
  4-Methylthio-2-oxobutanoic acid <=> L-Methionine. 4-Methylthio-2-oxobutanoic acid + L-Glutamate <=> L-Methionine + 2-Oxoglutarate (R07396, EC 2.6.1.57). Catalysed by aromatic-amino-acid transaminase: DKB62_03355, DKB62_05295.
  L-2-Aminoadipate <=> 2-Oxoadipate. L-2-Aminoadipate + 2-Oxoglutarate <=> 2-Oxoadipate + L-Glutamate (R01939, EC 2.6.1.39). Catalysed by 2-aminoadipate transaminase: DKB62_07340, DKB62_08340, DKB62_10835, DKB62_10940.
  L-Glutamate <=> L-Glutamyl-tRNA(Glu). tRNA(Glu) + L-Glutamate + ATP <=> L-Glutamyl-tRNA(Glu) + Diphosphate + AMP (R05578, EC 6.1.1.17, 6.1.1.24). Catalysed by glutamyl-tRNA synthetase: gluQ (DKB62_02520); nondiscriminating glutamyl-tRNA synthetase: DKB62_10680.
  2-Phosphoglycolate <=> Glycolate. 2-Phosphoglycolate + H2O <=> Glycolate + Orthophosphate (R01334, EC 3.1.3.18). Catalysed by phosphoglycolate phosphatase: DKB62_02530, DKB62_02995, DKB62_04755, DKB62_10660.
  Glycolate + Oxygen <=> Glyoxylate + Hydrogen peroxide (R00475, EC 1.1.3.15). Catalysed by glycolate dehydrogenase FAD-linked subunit: DKB62_04960, DKB62_05960, DKB62_09715.
  Glyoxylate + L-Glutamate <=> 2-Oxoglutarate + Glycine. Glycine + 2-Oxoglutarate <=> Glyoxylate + L-Glutamate (R00372, EC 2.6.1.-). Catalysed by 2-aminoadipate transaminase: DKB62_07340, DKB62_08340, DKB62_10835, DKB62_10940.
  Glyoxylate <=> Glycine. L-Alanine + Glyoxylate <=> Pyruvate + Glycine (R00369, EC 2.6.1.-). Catalysed by 2-aminoadipate transaminase: DKB62_07340, DKB62_08340, DKB62_10835, DKB62_10940.
  Uridine <=> alpha-D-Ribose 1-phosphate. Uridine + Orthophosphate <=> Uracil + alpha-D-Ribose 1-phosphate (R01876, EC 2.4.2.2). Catalysed by pyrimidine-nucleoside phosphorylase: DKB62_11965.
  D-Ribulose 1-phosphate <=> Glycerone phosphate. D-Ribulose 1-phosphate <=> Glycerone phosphate + Glycolaldehyde (R12696, EC 4.1.2.17). Catalysed by L-fuculose-phosphate aldolase: DKB62_00340.
  1,4-Dihydroxy-2-naphthoate + all-trans-Polyprenyl diphosphate <=> Demethylmenaquinol. all-trans-Polyprenyl diphosphate + 1,4-Dihydroxy-2-naphthoate <=> Demethylmenaquinol + Diphosphate + CO2 (R10757, EC 2.5.1.74). Catalysed by 1,4-dihydroxy-2-naphthoate polyprenyltransferase: DKB62_08550.
  Demethylmenaquinol <=> Menaquinol. Demethylmenaquinol + S-Adenosyl-L-methionine <=> Menaquinol + S-Adenosyl-L-homocysteine (R09736, EC 2.1.1.163). Catalysed by demethylmenaquinone methyltransferase / 2-methoxy-6-polyprenyl-1,4-benzoquinol methylase: DKB62_08555.
  2-Methoxy-6-all-trans-polyprenyl-1,4-benzoquinol <=> 5-Methoxy-2-methyl-3-(all-trans-polyprenyl)benzene-1,4-diol. S-Adenosyl-L-methionine + 2-Methoxy-6-all-trans-polyprenyl-1,4-benzoquinol <=> S-Adenosyl-L-homocysteine + 5-Methoxy-2-methyl-3-(all-trans-polyprenyl)benzene-1,4-diol (R09737, EC 2.1.1.201). Catalysed by demethylmenaquinone methyltransferase / 2-methoxy-6-polyprenyl-1,4-benzoquinol methylase: DKB62_08555.
  D-Xylulose <=> D-Xylulose 5-phosphate. ATP + D-Xylulose <=> ADP + D-Xylulose 5-phosphate (R01639, EC 2.7.1.17). Catalysed by xylulokinase: DKB62_11835.
  N-Succinyl-2-L-amino-6-oxoheptanedioate <=> N-Succinyl-LL-2,6-diaminoheptanedioate. N-Succinyl-LL-2,6-diaminoheptanedioate + 2-Oxoglutarate <=> N-Succinyl-2-L-amino-6-oxoheptanedioate + L-Glutamate (R04475, EC 2.6.1.17). Catalysed by acetylornithine/N-succinyldiaminopimelate aminotransferase: DKB62_05545.
  (3S)-3-Hydroxyadipyl-CoA <=> 3-Oxoadipyl-CoA. (3S)-3-Hydroxyadipyl-CoA + NAD+ <=> 3-Oxoadipyl-CoA + NADH + H+ (R06941, EC 1.1.1.157). Catalysed by 3-hydroxybutyryl-CoA dehydrogenase: DKB62_11840.
  ADP <=> dADP. dADP + Thioredoxin disulfide + H2O <=> Thioredoxin + ADP (R02017, EC 1.17.4.1). Catalysed by ribonucleoside-diphosphate reductase alpha chain: DKB62_08660.
  GDP <=> dGDP. dGDP + Thioredoxin disulfide + H2O <=> GDP + Thioredoxin (R02019, EC 1.17.4.1). Catalysed by ribonucleoside-diphosphate reductase alpha chain: DKB62_08660.
  CDP <=> dCDP. dCDP + Thioredoxin disulfide + H2O <=> Thioredoxin + CDP (R02024, EC 1.17.4.1). Catalysed by ribonucleoside-diphosphate reductase alpha chain: DKB62_08660.

The pathway described above: Metabolic pathways - Megasphaera stantonii
KEGG pathway meg01100
